Cardiolipin Biosynthesis CL(i-14:0/i-12:0/a-15:0/i-19:0)[rac] (SMP0377200)

Organism: Homo sapiens
Category: Metabolite Pathway / Metabolic

Summary:
Cardiolipin (CL) is an important component of the inner mitochondrial membrane where it constitutes about 20% of the total lipid composition. It is essential for the optimal function of numerous enzymes that are involved in mitochondrial energy metabolism (Wikipedia). Cardiolipin biosynthesis occurs mainly in the mitochondria, but there also exists an alternative synthesis route for CDP-diacylglycerol that takes place in the endoplasmic reticulum. This second route may supplement this pathway. All membrane-localized enzymes are coloured dark green in the image. First, dihydroxyacetone phosphate (or glycerone phosphate) from glycolysis is used by the cytosolic enzyme glycerol-3-phosphate dehydrogenase [NAD(+)] to synthesize sn-glycerol 3-phosphate. Second, the mitochondrial outer membrane enzyme glycerol-3-phosphate acyltransferase esterifies an acyl-group to the sn-1 position of sn-glycerol 3-phosphate to form 1-acyl-sn-glycerol 3-phosphate (lysophosphatidic acid or LPA). Third, the enzyme 1-acyl-sn-glycerol-3-phosphate acyltransferase converts LPA into phosphatidic acid (PA or 1,2-diacyl-sn-glycerol 3-phosphate) by esterifying an acyl-group to the sn-2 position of the glycerol backbone. PA is then transferred to the inner mitochondrial membrane to continue cardiolipin synthesis. Fourth, magnesium-dependent phosphatidate cytidylyltransferase catalyzes the conversion of PA into CDP-diacylglycerol. Fifth, CDP-diacylglycerol--glycerol-3-phosphate 3-phosphatidyltransferase synthesizes phosphatidylglycerophosphate (PGP). Sixth, phosphatidylglycerophosphatase and protein-tyrosine phosphatase dephosphorylates PGP to form phosphatidylglycerol (PG). Last, cardiolipin synthase catalyzes the synthesis of cardiolipin by transferring a phosphatidyl group from a second CDP-diacylglycerol to PG. It requires a divalent metal cation cofactor.

Reactions among these elements:
1. Dihydroxyacetone phosphate + NADH => Glycerol 3-phosphate + NAD; catalyst: Glycerol-3-phosphate dehydrogenase [NAD(+)], cytoplasmic (GPD1)
2. Isotetradecanoyl-CoA + Glycerol 3-phosphate => Coenzyme A + LysoPA(i-14:0/0:0); catalyst: Glycerol-3-phosphate acyltransferase (GPAM)
3. LysoPA(i-14:0/0:0) + Isododecanoyl-CoA => PA(i-14:0/i-12:0) + Coenzyme A; catalyst: 1-Acyl-sn-glycerol-3-phosphate acyltransferase epsilon (AGPAT5)
4. Cytidine triphosphate + PA(i-14:0/i-12:0) => Pyrophosphate + CDP-DG(i-14:0/i-12:0); catalyst: Phosphatidate cytidylyltransferase 2 (CDS2)
5. CDP-DG(i-14:0/i-12:0) + Glycerol 3-phosphate => PGP(i-14:0/i-12:0) + Cytidine monophosphate; catalyst: CDP-diacylglycerol--glycerol-3-phosphate 3-phosphatidyltransferase, mitochondrial (PGS1)

Proteins:
Glycerol-3-phosphate dehydrogenase [NAD(+)], cytoplasmic (GPD1, P21695); 1-Acyl-sn-glycerol-3-phosphate acyltransferase epsilon (AGPAT5, Q9NUQ2); Phosphatidate cytidylyltransferase 2 (CDS2, O95674); CDP-diacylglycerol--glycerol-3-phosphate 3-phosphatidyltransferase, mitochondrial (PGS1, Q32NB8); Phosphatidylglycerophosphatase and protein-tyrosine phosphatase 1 (PTPMT1, Q8WUK0); Cardiolipin synthase (CRLS1, Q9UJA2); Glycerol-3-phosphate acyltransferase

Genes in the diagram:
GPAM

Metabolites:
CDP-DG(a-15:0/i-19:0); CDP-DG(i-14:0/i-12:0); Coenzyme A; Cytidine monophosphate; Cytidine triphosphate; Dihydroxyacetone phosphate; Glycerol 3-phosphate; Hydrogen Ion; Isododecanoyl-CoA; Isotetradecanoyl-CoA; LysoPA(i-14:0/0:0); NAD; NADH; PA(i-14:0/i-12:0); PG(16:0/16:0); PGP(i-14:0/i-12:0); Phosphate; Pyrophosphate; Water

References:
PMID 16678169, PMID 21173190, PMID 22409430, PMID 16460752, PMID 24549054, PMID 7772607, PMID 14702039, PMID 17974005